Fischerella-sp-NIES-3754 (paromita98/RECONSTRUCTION-OF-GENOME-SCALE-METABOLIC-MODEL): succinate to plastoquinol oxidase
Organism: an organism or community that the file does not name
6 reactions and 1 gene.

- Fumarate + Menaquinol 8 → Succinate + Menaquinone 8 in the cytosol. fumarate reductase (EC 1.3.5.1), no gene assigned.
- Succinate + Ubiquinone-8 → Fumarate + Ubiquinol-8 in the cytosol. fumarate reductase complex (i.e. FRD, involved in anaerobic respiration, repressed in aerobic respiration) (EC 1.3.5.1), encoded by NZ_AP017305_1_199129_200775.
- Fumarate + 2-Demethylmenaquinol 8 → Succinate + 2-Demethylmenaquinone 8 in the cytosol. fumarate reductase (EC 1.3.5.1), no gene assigned.
- Succinate + Ubiquinone-6 → Fumarate + Ubiquinol-6 in the cytosol. Succinic dehydrogenase (EC 1.3.5.1), encoded by NZ_AP017305_1_199129_200775.
- Fumarate [cytosol] + mql7 [extracellular space] ⇌ Succinate [cytosol] + Menaquinone 7 [extracellular space]. succinate dehydrogenase (menaquinol 7:0 proton) (EC 1.3.5.1), no gene assigned.
- Fumarate [cytosol] + methymenaquinol 7 [extracellular space] → Succinate [cytosol] + methylmenaquinone 7 [extracellular space]. succinate dehydrogenase (methylmenaquinol 7: 0proton) (EC 1.3.5.1), no gene assigned.